47770.632 (emmamglass/ProbioticsAndWomensHealth): Pyruvate metabolism
Organism: Lactobacillus crispatus
8 reactions and 9 genes.
The model file names no subsystems; reactions are grouped by the subsystem or pathway that their identifiers have in BiGG, VMH, KEGG or MetaCyc, so a group may be only a fragment of its pathway.
The model names genes by KEGG entries, such as sxy:BE24_05065. These are probably homologs, not this organism's own genes.

1. Glyoxalase Ii (rxn33079_c), EC 3.1.2.6
   (R)-S-Lactoylglutathione + H2O <-> GSH + D-Lactate + H+  (cytosol)
   Genes: sxy:BE24_05065 or fhw:RN87_07930

2. D-Lactate Dehydrogenase (rxn34235_c), EC 1.1.1.28
   NAD + D-Lactate <-> NADH + Pyruvate + H+  (cytosol)
   Genes: lcr:LCRIS_00051

3. ATP:pyruvate, water phosphotransferase (rxn33266_c), EC 2.7.9.2
   H2O + ATP + Pyruvate -> Phosphate + AMP + Phosphoenolpyruvate + 3 H+  (cytosol)
   Genes: lcr:LCRIS_01560

4. Phosphoenolpyruvate Carboxylase (rxn32421_c), EC 4.1.1.31
   H2O + CO2 + Phosphoenolpyruvate <-> Phosphate + Oxaloacetate + H+  (cytosol)
   Genes: lcr:LCRIS_01981

5. NTP:pyruvate O2-phosphotransferase (rxn01667_c), EC 2.7.1.40
   NTP + Pyruvate <-> NDP + Phosphoenolpyruvate + H+  (cytosol)
   Genes: lcr:LCRIS_01008

6. Pyruvate:oxygen 2-oxidoreductase (phosphorylating) (rxn00152_c), EC 1.2.3.3
   O2 + Phosphate + Pyruvate + H+ -> Acetylphosphate + CO2 + H2O2  (cytosol)
   Genes: lcr:LCRIS_02019

7. Acylphosphatase (rxn34196_c), EC 3.6.1.7
   H2O + Acetylphosphate -> Phosphate + Acetate + H+  (cytosol)
   Genes: lcr:LCRIS_01493

8. (S)-Lactate:oxygen 2-oxidoreductase(decarboxylating) (rxn00229_c), EC 1.13.12.4
   O2 + L-Lactate -> H2O + CO2 + Acetate  (cytosol)
   Genes: baco:OXB_1571

Genes: lcr:LCRIS_01560, sxy:BE24_05065, fhw:RN87_07930, baco:OXB_1571, lcr:LCRIS_01981, lcr:LCRIS_00051, lcr:LCRIS_02019, lcr:LCRIS_01493, lcr:LCRIS_01008